agita_genomic (mishakula-group/Dechloromonas_agitata_GSM): ARGSYN-SUCC-PWY
Organism: an organism or community that the file does not name
5 reactions and 5 genes.

1. hydrogen-carbonate:L-glutamine amido-ligase (ADP-forming, carbamate-phosphorylating), EC 6.3.5.5, 2.7.2.9
   H2O-c0 + 2 ATP-c0 + L-Glutamine-c0 + H2CO3-c0 => Phosphate-c0 + 2 H+-c0 + 2 ADP-c0 + L-Glutamate-c0 + Carbamoylphosphate-c0  (cytosol)
   Genes: NZ_KI912532_1_33370_30170 and NZ_KI912532_1_34528_33422

2. N2-succinyl-L-ornithine:2-oxoglutarate 5-aminotransferase, EC 2.6.1.81
   2-Oxoglutarate-c0 + N2-Succinyl-L-ornithine-c0 <=> L-Glutamate-c0 + N-Succinyl-L-glutamate 5-semialdehyde-c0  (cytosol)
   Genes: NZ_KI912532_1_2079638_2080795

3. L-Citrulline:L-aspartate ligase (AMP-forming), EC 6.3.4.5
   ATP-c0 + L-Aspartate-c0 + Citrulline-c0 => PPi-c0 + 2 H+-c0 + AMP-c0 + L-Argininosuccinate-c0  (cytosol)
   Genes: NZ_KI912532_1_2081739_2082914

4. 2-(Nomega-L-arginino)succinate arginine-lyase (fumarate-forming), EC 4.3.2.1
   L-Argininosuccinate-c0 <=> Fumarate-c0 + L-Arginine-c0  (cytosol)
   Genes: NZ_KI912532_1_1426874_1425516

5. R07641, EC 6.3.5.5, 2.7.2.9
   NH3-c0 + 2 ATP-c0 + H2CO3-c0 => Phosphate-c0 + 2 H+-c0 + 2 ADP-c0 + Carbamoylphosphate-c0  (cytosol)
   Genes: NZ_KI912532_1_33370_30170 and NZ_KI912532_1_34528_33422